AGORA 1.03 Leuconostoc lactis KACC 91922: Nucleotide salvage pathway
Organism: Leuconostoc lactis KACC 91922
4 reactions and 4 genes.

- Adenine + 5-Phospho-alpha-D-ribose 1-diphosphate → AMP + Diphosphate in the cytosol. Adenine Phosphoribosyltransferase (EC 2.4.2.7, 2.4.2.8), encoded by g.241841.CDS.844.
- Guanine + 5-Phospho-alpha-D-ribose 1-diphosphate → GMP + Diphosphate in the cytosol. Guanine Phosphoribosyltransferase (EC 2.4.2.22, 2.4.2.7, 2.4.2.8), encoded by g.241841.CDS.821 or g.241841.CDS.139.
- Hypoxanthine + 5-Phospho-alpha-D-ribose 1-diphosphate → IMP + Diphosphate in the cytosol. Hypoxanthine Phosphoribosyltransferase (Hypoxanthine) (EC 2.4.2.8), encoded by g.241841.CDS.139 or g.241841.CDS.821.
- 5-Phospho-alpha-D-ribose 1-diphosphate + uracil → Diphosphate + UMP in the cytosol. uracil phosphoribosyltransferase (EC 2.4.2.9), encoded by g.241841.CDS.1367 and g.241841.CDS.1367.